A KEGG organism pathway
Organism: Corynebacterium diphtheriae HC04 (Prokaryotes > Bacteria > Actinomycetota > Corynebacterium)
Projected from a reference pathway through KEGG orthologs, so not all of it need apply to this organism.

[Reaction sequence 1]
1. beta-D-Glucose 6-phosphate => D-Glucono-1,5-lactone 6-phosphate. beta-D-Glucose 6-phosphate + NADP+ <=> D-Glucono-1,5-lactone 6-phosphate + NADPH + H+ (R02736, EC 1.1.1.363, 1.1.1.49). Catalysed by glucose-6-phosphate 1-dehydrogenase: zwf (CDHC04_1214). Alternatively: beta-D-Glucose 6-phosphate + NAD+ <=> D-Glucono-1,5-lactone 6-phosphate + NADH + H+ (R10907, EC 1.1.1.363). Catalysed by glucose-6-phosphate 1-dehydrogenase: zwf.
2. D-Glucono-1,5-lactone 6-phosphate => 6-Phospho-D-gluconate. D-Glucono-1,5-lactone 6-phosphate + H2O <=> 6-Phospho-D-gluconate (R02035, EC 3.1.1.31). Catalysed by 6-phosphogluconolactonase: pgl (CDHC04_1216).
3. 6-Phospho-D-gluconate => D-Ribulose 5-phosphate. 6-Phospho-D-gluconate + NADP+ <=> D-Ribulose 5-phosphate + CO2 + NADPH + H+ (R01528, EC 1.1.1.44). Catalysed by 6-phosphogluconate dehydrogenase: gnd (CDHC04_1126). Alternatively: 6-Phospho-D-gluconate + NAD+ <=> D-Ribulose 5-phosphate + CO2 + NADH + H+ (R10221, EC 1.1.1.343). Catalysed by 6-phosphogluconate dehydrogenase: gnd.
4. D-Ribulose 5-phosphate <=> D-Xylulose 5-phosphate (R01529, EC 5.1.3.1). Catalysed by ribulose-phosphate 3-epimerase: rpe (CDHC04_1230).
5. From the product of step 3: D-Ribulose 5-phosphate <=> D-Ribose 5-phosphate. D-Ribose 5-phosphate <=> D-Ribulose 5-phosphate (R01056, EC 5.3.1.6). Catalysed by ribose 5-phosphate isomerase B: rpi (CDHC04_1703).
6. D-Ribose 5-phosphate + D-Xylulose 5-phosphate <=> Sedoheptulose 7-phosphate + D-Glyceraldehyde 3-phosphate. Sedoheptulose 7-phosphate + D-Glyceraldehyde 3-phosphate <=> D-Ribose 5-phosphate + D-Xylulose 5-phosphate (R01641, EC 2.2.1.1). Catalysed by transketolase: tkt (CDHC04_1212).
7. Sedoheptulose 7-phosphate + D-Glyceraldehyde 3-phosphate <=> D-Erythrose 4-phosphate + D-Fructose 6-phosphate (R08575, EC 2.2.1.2). Catalysed by transaldolase: tal (CDHC04_1213).
8. D-Erythrose 4-phosphate + D-Xylulose 5-phosphate <=> D-Fructose 6-phosphate + D-Glyceraldehyde 3-phosphate. D-Fructose 6-phosphate + D-Glyceraldehyde 3-phosphate <=> D-Erythrose 4-phosphate + D-Xylulose 5-phosphate (R01067, EC 2.2.1.1). Catalysed by transketolase: tkt.
9. D-Fructose 6-phosphate <=> alpha-D-Glucose 6-phosphate. alpha-D-Glucose 6-phosphate <=> D-Fructose 6-phosphate (R13199, EC 5.3.1.9). Catalysed by glucose-6-phosphate isomerase: pgi (CDHC04_0753).
10. alpha-D-Glucose 6-phosphate <=> beta-D-Glucose 6-phosphate (R02739, EC 5.3.1.9). Catalysed by glucose-6-phosphate isomerase: pgi.

[Reaction sequence 2 (genes listed for only part of it)]
1. D-Ribulose 5-phosphate + Formaldehyde <=> D-arabino-Hex-3-ulose 6-phosphate. Reaction R05338. No gene is listed for this step.
2. D-arabino-Hex-3-ulose 6-phosphate <=> D-Fructose 6-phosphate. Reaction R05339. No gene is listed for this step.
3. D-Fructose 6-phosphate => D-Fructose 1,6-bisphosphate. ATP + D-Fructose 6-phosphate <=> ADP + D-Fructose 1,6-bisphosphate (R00756, EC 2.7.1.11). Catalysed by ATP-dependent phosphofructokinase / diphosphate-dependent phosphofructokinase: pfkA (CDHC04_1005).
4. D-Fructose 1,6-bisphosphate <=> D-Glyceraldehyde 3-phosphate. D-Fructose 1,6-bisphosphate <=> Glycerone phosphate + D-Glyceraldehyde 3-phosphate (R01068, EC 4.1.2.13). Catalysed by fructose-bisphosphate aldolase, class II: fda (CDHC04_2018).

[Further reactions]
  D-Ribose 5-phosphate <=> 5-Phospho-alpha-D-ribose 1-diphosphate. ATP + D-Ribose 5-phosphate <=> AMP + 5-Phospho-alpha-D-ribose 1-diphosphate (R01049, EC 2.7.6.1). Catalysed by ribose-phosphate pyrophosphokinase: prsA (CDHC04_0818).
  D-Fructose 6-phosphate <=> D-Fructose 1,6-bisphosphate. Diphosphate + D-Fructose 6-phosphate <=> Orthophosphate + D-Fructose 1,6-bisphosphate (R00764, EC 2.7.1.90). Catalysed by ATP-dependent phosphofructokinase / diphosphate-dependent phosphofructokinase: pfkA.
  D-Fructose 1,6-bisphosphate => D-Fructose 6-phosphate. D-Fructose 1,6-bisphosphate + H2O <=> D-Fructose 6-phosphate + Orthophosphate (R00762, EC 3.1.3.11). Catalysed by fructose-1,6-bisphosphatase II: fbp (CDHC04_0853).
  alpha-D-Glucose 6-phosphate <=> beta-D-Fructose 6-phosphate (R02740, EC 5.3.1.9). Catalysed by glucose-6-phosphate isomerase: pgi.
  D-Gluconic acid => 6-Phospho-D-gluconate. ATP + D-Gluconic acid <=> ADP + 6-Phospho-D-gluconate (R01737, EC 2.7.1.12). Catalysed by gluconokinase: gntK (CDHC04_0171).
  D-Ribose <=> D-Ribose 5-phosphate. ATP + D-Ribose <=> ADP + D-Ribose 5-phosphate (R01051, EC 2.7.1.15). Catalysed by ribokinase: rbsK (CDHC04_0561).
  alpha-D-Ribose 1-phosphate <=> D-Ribose 5-phosphate (R01057, EC 5.4.2.2). Catalysed by phosphoglucomutase: pgm (CDHC04_1770).
  2-Deoxy-D-ribose 5-phosphate <=> D-Glyceraldehyde 3-phosphate. 2-Deoxy-D-ribose 5-phosphate <=> D-Glyceraldehyde 3-phosphate + Acetaldehyde (R01066, EC 4.1.2.4). Catalysed by deoxyribose-phosphate aldolase: deoC (CDHC04_0189).
  Deoxyribose <=> 2-Deoxy-D-ribose 5-phosphate. 2-Deoxy-D-ribose 5-phosphate + ADP <=> Deoxyribose + ATP (R02750, EC 2.7.1.15). Catalysed by ribokinase: rbsK.

[Compounds on the reference map, across all species]
Pyruvate; D-Glucose; D-Fructose 6-phosphate; D-Ribose 5-phosphate; D-Glyceraldehyde 3-phosphate; 5-Phospho-alpha-D-ribose 1-diphosphate; D-Ribose; 3-Phospho-D-glycerate; D-Glucono-1,5-lactone; D-Ribulose 5-phosphate; 2-Dehydro-3-deoxy-D-gluconate; beta-D-Glucose; D-Xylulose 5-phosphate; D-Gluconic acid; D-Glycerate; D-Erythrose 4-phosphate; 6-Phospho-D-gluconate; D-Fructose 1,6-bisphosphate; D-Glyceraldehyde; alpha-D-Ribose 1-phosphate; 2-Phospho-D-glycerate; alpha-D-Glucose 6-phosphate; 2-Deoxy-D-ribose 1-phosphate; 2-Deoxy-D-ribose 5-phosphate; D-Ribose 1,5-bisphosphate; beta-D-Glucose 6-phosphate; D-Ribulose 1,5-bisphosphate; 6-Phospho-2-dehydro-D-gluconate; D-Glucono-1,5-lactone 6-phosphate; Deoxyribose; Sedoheptulose; 2-Amino-2-deoxy-D-gluconate; 2-Dehydro-3-deoxy-6-phospho-D-gluconate; Sedoheptulose 7-phosphate; D-arabino-Hex-3-ulose 6-phosphate; 2-Keto-D-gluconic acid; D-Glucosaminate-6-phosphate

Name of this pathway: Pentose phosphate pathway - Corynebacterium diphtheriae HC04
KEGG pathway cda00030
Class: Metabolism > Carbohydrate metabolism

The pentose phosphate pathway is a process of glucose turnover that produces NADPH as reducing equivalents and pentoses as essential parts of nucleotides. There are two different phases in the pathway. One is irreversible oxidative phase in which glucose-6P is converted to ribulose-5P by oxidative decarboxylation, and NADPH is generated. The other is reversible non-oxidative phase in which phosphorylated sugars are interconverted to generate xylulose-5P, ribulose-5P, and ribose-5P. Phosphoribosyl pyrophosphate (PRPP) formed from ribose-5P is an activated compound used in the biosynthesis of histidine and purine/pyrimidine nucleotides. This pathway map also shows the Entner-Doudoroff pathway where 6-P-gluconate is dehydrated and then cleaved into pyruvate and glyceraldehyde-3P.

[Modules complete in this genome]
  Pentose phosphate pathway (Pentose phosphate cycle) (M00004)
  PRPP biosynthesis, ribose-5P => PRPP (M00005)
  Pentose phosphate pathway, oxidative phase, glucose-6P => ribulose-5P (M00006)
  Pentose phosphate pathway, non-oxidative phase, fructose-6P => ribose-5P (M00007)

[Related pathways]
  Glycolysis / Gluconeogenesis; Pentose and glucuronate interconversions; Galactose metabolism; Purine metabolism; Pyrimidine metabolism; Histidine metabolism; Glyoxylate and dicarboxylate metabolism; Vitamin B6 metabolism
